A KEGG organism pathway
Organism: Aeromonas hydrophila J-1 (Prokaryotes > Bacteria > other Gammaproteobacteria > Aeromonas)
The steps and any description are KEGG's general ones. This genome's genes are matched to them by orthology.

Genes
* V469_08135: 5-formyltetrahydrofolate cyclo-ligase [K01934; EC 6.3.3.2]
* V469_04570: diacylglycerol kinase [K00287; EC 1.5.1.3]
* V469_04775: serine hydroxymethyltransferase [K00600; EC 2.1.2.1]
* V469_19705: thymidylate synthase [K00560; EC 2.1.1.45]
* V469_20950: methionine synthase [K00548; EC 2.1.1.13]

The pathway described above: Folate transport and metabolism - Aeromonas hydrophila J-1
KEGG pathway ahj04981
Class: Organismal Systems > Digestive system
